# Cysteine and methionine metabolism - Salmonella enterica subsp. enterica serovar Enteritidis EC20090332
KEGG pathway senv00270
Organism: Salmonella enterica subsp. enterica serovar Enteritidis EC20090332 (Prokaryotes > Bacteria > Enterobacteria > Salmonella)
Projected from a reference pathway through KEGG orthologs, so not all of it need apply to this organism.
Class: Metabolism > Amino acid metabolism

Methionine biosynthesis, aspartate => homoserine => methionine (module M00017, complete in this genome)
Step 1: L-Aspartate => 4-Phospho-L-aspartate. ATP + L-Aspartate <=> ADP + 4-Phospho-L-aspartate (R00480, EC 2.7.2.4). Catalysed by aspartate kinase: AU39_20665; bifunctional aspartokinase / homoserine dehydrogenase 1: thrA (AU39_22520); bifunctional aspartokinase / homoserine dehydrogenase 2: metL (AU39_20145).
Step 2: 4-Phospho-L-aspartate => L-Aspartate 4-semialdehyde. L-Aspartate 4-semialdehyde + Orthophosphate + NADP+ <=> 4-Phospho-L-aspartate + NADPH + H+ (R02291, EC 1.2.1.11). Catalysed by aspartate-semialdehyde dehydrogenase: AU39_17355.
Step 3: L-Aspartate 4-semialdehyde <=> L-Homoserine. L-Homoserine + NAD+ <=> L-Aspartate 4-semialdehyde + NADH + H+ (R01773, EC 1.1.1.3). Catalysed by bifunctional aspartokinase / homoserine dehydrogenase 1: thrA; bifunctional aspartokinase / homoserine dehydrogenase 2: metL. Alternatively: L-Homoserine + NADP+ <=> L-Aspartate 4-semialdehyde + NADPH + H+ (R01775, EC 1.1.1.3). Catalysed by bifunctional aspartokinase / homoserine dehydrogenase 1: thrA; bifunctional aspartokinase / homoserine dehydrogenase 2: metL.
Step 4: L-Homoserine <=> O-Succinyl-L-homoserine. Succinyl-CoA + L-Homoserine <=> CoA + O-Succinyl-L-homoserine (R01777, EC 2.3.1.46). Catalysed by homoserine O-succinyltransferase/O-acetyltransferase: AU39_20565.
Step 5: O-Succinyl-L-homoserine => L-Cystathionine. O-Succinyl-L-homoserine + L-Cysteine <=> L-Cystathionine + Succinate (R03260, EC 2.5.1.48). Catalysed by cystathionine gamma-synthase: AU39_20140.
Step 6: From the product of step 3: L-Homoserine => O-Phospho-L-homoserine. ATP + L-Homoserine <=> ADP + O-Phospho-L-homoserine (R01771, EC 2.7.1.39). Catalysed by homoserine kinase: AU39_22525.
Step 7: O-Phospho-L-homoserine => L-Cystathionine. Reaction R13363. No gene is listed for this step.
Step 8: L-Cystathionine => L-Homocysteine. L-Cystathionine + H2O <=> L-Homocysteine + Ammonia + Pyruvate (R01286, EC 4.4.1.13). Catalysed by cysteine-S-conjugate beta-lyase: AU39_15280; cysteine-S-conjugate beta-lyase: AU39_07745.
Step 9: L-Homocysteine => L-Methionine. 5-Methyltetrahydrofolate + L-Homocysteine <=> Tetrahydrofolate + L-Methionine (R00946, EC 2.1.1.13). Catalysed by 5-methyltetrahydrofolate--homocysteine methyltransferase: metH (AU39_20595). Alternatively: 5-Methyltetrahydropteroyltri-L-glutamate + L-Homocysteine <=> Tetrahydropteroyltri-L-glutamate + L-Methionine (R04405, EC 2.1.1.14). Catalysed by 5-methyltetrahydropteroyltriglutamate--homocysteine methyltransferase: AU39_19450.

Cysteine biosynthesis, serine => cysteine (module M00021, complete in this genome)
Step 1: L-Serine <=> O-Acetyl-L-serine. L-Serine + Acetyl-CoA <=> O-Acetyl-L-serine + CoA (R00586, EC 2.3.1.30). Catalysed by serine O-acetyltransferase: cysE (AU39_18180).
Step 2: O-Acetyl-L-serine + Hydrogen sulfide => L-Cysteine. O-Acetyl-L-serine + Hydrogen sulfide <=> L-Cysteine + Acetate (R00897, EC 2.5.1.47). Catalysed by cysteine synthase: AU39_02245, AU39_12240.

Cysteine biosynthesis, methionine => cysteine (module M00609, partly present)
Step 1: L-Methionine => S-Adenosyl-L-methionine. Orthophosphate + Diphosphate + S-Adenosyl-L-methionine <=> ATP + L-Methionine + H2O (R00177, EC 2.5.1.6). Catalysed by S-adenosylmethionine synthetase: AU39_14910.
Step 2: S-Adenosyl-L-methionine => S-Adenosyl-L-homocysteine. Reaction R10404. No gene is listed for this step.
Step 3: S-Adenosyl-L-homocysteine => S-Ribosyl-L-homocysteine. S-Adenosyl-L-homocysteine + H2O <=> S-Ribosyl-L-homocysteine + Adenine (R00194, EC 3.2.2.9). Catalysed by adenosylhomocysteine nucleosidase: AU39_01055.
Step 4: S-Ribosyl-L-homocysteine => L-Homocysteine. S-Ribosyl-L-homocysteine <=> (S)-4,5-Dihydroxypentane-2,3-dione + L-Homocysteine (R01291, EC 4.4.1.21). Catalysed by S-ribosylhomocysteine lyase: AU39_13515.
Step 5: L-Homocysteine => L-Cystathionine. Reaction R10305. No gene is listed for this step.
Step 6: L-Cystathionine <=> L-Cysteine. Reaction R01001. No gene is listed for this step.

Further reactions
* S-Adenosyl-L-methionine => S-Adenosylmethioninamine. S-Adenosyl-L-methionine + H+ <=> S-Adenosylmethioninamine + CO2 (R00178, EC 4.1.1.50). Catalysed by S-adenosylmethionine decarboxylase: AU39_00845.
* S-Adenosylmethioninamine => 5'-Methylthioadenosine. S-Adenosylmethioninamine + Putrescine <=> 5'-Methylthioadenosine + Spermidine (R01920, EC 2.5.1.16). Catalysed by spermidine synthase: AU39_00850.
* 5'-Methylthioadenosine => 5-Methylthio-D-ribose. 5'-Methylthioadenosine + H2O <=> Adenine + 5-Methylthio-D-ribose (R01401, EC 3.2.2.9). Catalysed by adenosylhomocysteine nucleosidase: AU39_01055.
* 5'-Methylthioadenosine => S-Methyl-5-thio-D-ribose 1-phosphate. 5'-Methylthioadenosine + Orthophosphate <=> Adenine + S-Methyl-5-thio-D-ribose 1-phosphate (R01402, EC 2.4.2.28). Catalysed by purine-nucleoside/S-methyl-5'-thioadenosine phosphorylase / adenosine deaminase: AU39_13115.
* 4-Methylthio-2-oxobutanoic acid => L-Methionine. 4-Methylthio-2-oxobutanoic acid + L-Glutamate <=> L-Methionine + 2-Oxoglutarate (R07396, EC 2.6.1.57). Catalysed by aromatic-amino-acid transaminase: AU39_20805.
* S-Adenosyl-L-methionine => S-Adenosyl-L-homocysteine. S-Adenosyl-L-methionine + DNA cytosine <=> S-Adenosyl-L-homocysteine + 5-Methylcytosine in DNA (R04858, EC 2.1.1.37). Catalysed by DNA (cytosine-5)-methyltransferase 1: AU39_05255.
* L-Homoserine => O-Acetyl-L-homoserine. Acetyl-CoA + L-Homoserine <=> CoA + O-Acetyl-L-homoserine (R01776, EC 2.3.1.31). Catalysed by homoserine O-succinyltransferase/O-acetyltransferase: AU39_20565.
* O-Acetyl-L-homoserine => L-Homocysteine. O-Acetyl-L-homoserine + Thiosulfate + Thioredoxin + H+ <=> L-Homocysteine + Sulfite + Thioredoxin disulfide + Acetate (R02026). Catalysed by cystathionine gamma-synthase: AU39_20140.
* O-Acetyl-L-homoserine => L-Cystathionine. O-Acetyl-L-homoserine + L-Cysteine <=> L-Cystathionine + Acetate (R03217, EC 2.5.1.48). Catalysed by cystathionine gamma-synthase: AU39_20140.
* O-Succinyl-L-homoserine => 2-Oxobutanoate. O-Succinyl-L-homoserine + H2O <=> 2-Oxobutanoate + Succinate + Ammonia (R00999, EC 2.5.1.48). Catalysed by cystathionine gamma-synthase: AU39_20140.
* 2-Oxobutanoate <=> (S)-2-Aminobutanoate. (S)-2-Aminobutanoate + 2-Oxoglutarate <=> 2-Oxobutanoate + L-Glutamate (R10991, EC 2.6.1.42). Catalysed by branched-chain amino acid aminotransferase: AU39_19160.
* (S)-2-Aminobutanoate => gamma-L-Glutamyl-L-2-aminobutyrate. ATP + L-Glutamate + (S)-2-Aminobutanoate <=> ADP + Orthophosphate + gamma-L-Glutamyl-L-2-aminobutyrate (R10993, EC 6.3.2.2). Catalysed by glutamate---cysteine ligase: AU39_13520.
* O-Succinyl-L-homoserine => L-Homocysteine. O-Succinyl-L-homoserine + Hydrogen sulfide <=> L-Homocysteine + Succinate (R01288, EC 2.5.1.48). Catalysed by cystathionine gamma-synthase: AU39_20140.
* L-Cysteine <=> Pyruvate. L-Cysteine + H2O <=> Hydrogen sulfide + Pyruvate + Ammonia (R00782, EC 4.4.1.13). Catalysed by cysteine-S-conjugate beta-lyase: AU39_15280; cysteine-S-conjugate beta-lyase: AU39_07745.
* 3-Sulfino-L-alanine => 3-Sulfinylpyruvate. 3-Sulfino-L-alanine + 2-Oxoglutarate <=> 3-Sulfinylpyruvate + L-Glutamate (R02619, EC 2.6.1.1). Catalysed by aspartate aminotransferase: AU39_04665.
* Mercaptopyruvate => Pyruvate. Mercaptopyruvate + Thioredoxin <=> Hydrogen sulfide + Pyruvate + Thioredoxin disulfide (R03105, EC 2.8.1.2). Catalysed by thiosulfate/3-mercaptopyruvate sulfurtransferase: sseA (AU39_12745).
* L-Cysteine <=> Mercaptopyruvate. L-Cysteine + 2-Oxoglutarate <=> Mercaptopyruvate + Glutamate (R00896, EC 2.6.1.1). Catalysed by aspartate aminotransferase: AU39_04665.
* L-Cysteate <=> 3-Sulfopyruvate. L-Cysteate + 2-Oxoglutarate <=> 3-Sulfopyruvate + L-Glutamate (R02433, EC 2.6.1.1). Catalysed by aspartate aminotransferase: AU39_04665.
* L-Cysteine <=> D-Cysteine (R00903, EC 5.1.1.10). Catalysed by amino-acid racemase: AU39_14525.
* D-Cysteine => Pyruvate. D-Cysteine + H2O <=> Hydrogen sulfide + Ammonia + Pyruvate (R01874, EC 4.4.1.15). Catalysed by D-cysteine desulfhydrase: AU39_05445.
* L-Cystine => Thiocysteine. L-Cystine + H2O <=> Pyruvate + Ammonia + Thiocysteine (R02408, EC 4.4.1.13). Catalysed by cysteine-S-conjugate beta-lyase: AU39_15280; cysteine-S-conjugate beta-lyase: AU39_07745.
* L-Serine => Dehydroalanine. L-Serine <=> Dehydroalanine + H2O (R00590, EC 4.3.1.17). Catalysed by L-serine dehydratase: AU39_06220, AU39_11075, AU39_14305, AU39_15885.
* O-Phospho-L-serine <=> 3-Phosphonooxypyruvate. O-Phospho-L-serine + 2-Oxoglutarate <=> 3-Phosphonooxypyruvate + L-Glutamate (R04173, EC 2.6.1.52). Catalysed by phosphoserine aminotransferase: AU39_04560.
* 3-Phosphonooxypyruvate <=> 3-Phospho-D-glycerate. 3-Phospho-D-glycerate + NAD+ <=> 3-Phosphonooxypyruvate + NADH + H+ (R01513, EC 1.1.1.95). Catalysed by D-3-phosphoglycerate dehydrogenase / 2-oxoglutarate reductase: AU39_14770.
* O-Phospho-L-serine => L-Cysteine. O-Phospho-L-serine + Hydrogen sulfide <=> L-Cysteine + Orthophosphate (R07274, EC 2.5.1.47). Catalysed by cysteine synthase: AU39_02245, AU39_12240.
* O-Acetyl-L-serine => S-Sulfo-L-cysteine. O-Acetyl-L-serine + Thiosulfate <=> S-Sulfo-L-cysteine + Acetate (R03132, EC 2.5.1.144). Catalysed by S-sulfo-L-cysteine synthase (O-acetyl-L-serine-dependent): cysM (AU39_12295).
* L-Methionine S-oxide => L-Methionine. L-Methionine + Thioredoxin disulfide + H2O <=> L-Methionine S-oxide + Thioredoxin (R02025, EC 1.8.4.14). Catalysed by L-methionine (R)-S-oxide reductase: AU39_06120.
* (2R)-3-Sulfolactate <=> 3-Sulfopyruvate. (2R)-3-Sulfolactate + NAD+ <=> 3-Sulfopyruvate + NADH + H+ (R07136, EC 1.1.1.37). Catalysed by malate dehydrogenase: AU39_16465.

Modules complete in this genome
* Cysteine biosynthesis, serine => cysteine (M00021)
* Methionine biosynthesis, aspartate => homoserine => methionine (M00017)
